GCA_000012845.1 (dienerlab/2026_strain_course): 4-hydroxymandelate degradation
Organism: an organism or community that the file does not name
4 reactions and 1 gene.

1. 4-hydroxybenzaldehyde:NAD+ oxidoreductase (rxn00957_c0), EC 1.2.1.28
   H2O + NAD + p-Hydroxybenzaldehyde <=> 2 H+ + NADH + 4-Hydroxybenzoate  (cytosol)
   Genes: CP000140_1_2118

2. 4-Hydroxybenzaldehyde:NADP+ oxidoreductase (rxn00958_c0), EC 1.2.1.96
   H2O + NADP + p-Hydroxybenzaldehyde <=> 2 H+ + NADPH + 4-Hydroxybenzoate  (cytosol)
   Genes: CP000140_1_2118

3. 3-hydroxybenzaldehyde:NAD+ oxidoreductase (rxn07482_c0), EC 1.2.1.28
   H2O + NAD + 3-Hydroxybenzaldehyde <=> 2 H+ + NADH + 3-Hydroxybenzoate  (cytosol)
   Genes: CP000140_1_2118

4. G6PDH1 (rxn10902_c0), EC 1.2.1.67
   NAD + D-glucose-6-phosphate => H+ + NADH + 6-phospho-D-glucono-1-5-lactone  (cytosol)
   Genes: CP000140_1_2118